One subsystem of Generated by homology with MetaCyc database (JunGeng/Microbiota-D3), a genome-scale metabolic model of Fusobacterium mortiferum ATCC 9817: 9 reactions and 3 genes.

1. (R)3-hydroxydecenoyl-[acp]-[acyl-carrier protein]hydro-lyase (trans-Delta2-decenoyl-[acyl-carrier-protein]-forming);(R)-3-hydroxydecanoyl-[acp] dehydratase;(3R)-3-hydroxydecanoyl-[acyl-carrier protein] dehydratase;3-hydroxydecanoyl-[acp] dehydrase;(3R)-3-hydroxydecanoyl-[acp] dehydratase;3-hydroxydecanoyl-[acyl-carrier-protein] dehydratase, EC 2.3.1.86, 2.3.1.85, 4.2.1.59
   (R)-3-Hydroxydecanoyl-[acyl-carrier protein] → O-(S-2E-decenoylpantetheine-4'-phosphoryl)-L-serine residue + H2O  (system)
   Genes: fabZ

2. (3R)-3-hydroxymyristoyl-[acyl-carrier protein] dehydratase;(R)-3-hydroxymyristoyl-[acp] dehydratase;(R)3-hydroxymyristoyl-[acp]-[acyl-carrier protein]hydro-lyase (trans-tetradeca-2-enoyl-[acyl-carrier-protein]-forming), EC 2.3.1.86, 2.3.1.85, 4.2.1.59
   HMA → (2E)-Tetradecenoyl-[acp] + H2O  (system)
   Genes: fabZ

3. acetoacetyl-[acp] reductase;acetoacyl-[acp] reductase;acetoacetyl-[acyl-carrier-protein]:NADPH+ oxidoreductase;acetoacetyl-[acyl-carrier protein] reductase;3-oxoacyl-[acyl-carrier-protein] reductase, EC 2.3.1.86, 2.3.1.85, 1.1.1.100
   Acetoacetyl-ACP + NADPH + H+ → Beta-3-hydroxybutyryl-ACPs + NADP+  (system)
   Genes: fabG

4. 3-hydroxyacyl-ACP dehydratase, mitochondrial;(3R)-3-hydroxybutanoyl-[acyl-carrier-protein] dehydrase;(R)-3-hydroxybutanoyl-[acyl-carrier protein] hydro-lyase;(R)-3-hydroxybutanoyl-[acp] dehydratase;(3R)-3-hydroxybutanoyl-[acyl-carrier protein] dehydratase, EC 2.3.1.86, 2.3.1.85, 4.2.1.59
   Beta-3-hydroxybutyryl-ACPs → Crotonyl-ACPs + H2O  (system)
   Genes: fabZ

5. crotonyl-[acyl-carrier-protein] reductase (NADH);crotonyl-[acp] reductase, EC 1.3.1.9
   Crotonyl-ACPs + NADH + H+ → Butyryl-ACP + NAD+  (system)
   Genes: fabK

6. (R)3-hydroxyoctanoyl-[acp]-[acyl-carrier protein]hydro-lyase (trans-oct-2-enoyl-[acyl-carrier-protein]-forming);(3R)-3-hydroxyoctanoyl-[acyl-carrier protein] dehydratase;(R)-3-hydroxyoctanoyl-[acp]dehydratase;3-hydroxyoctanoyl-[acp] dehydratase;3-hydroxyoctanoyl-[acyl-carrier-protein] dehydratase, EC 2.3.1.86, 2.3.1.85, 4.2.1.59
   3-Hydroxy-octanoyl-ACPs → (2E)-Octenoyl-[acp] + H2O  (system)
   Genes: fabZ

7. (R)-3-hydroxyhexanoyl-[acp] dehydratase;(3R)-3-hydroxyhexanoyl-[acyl-carrier protein] dehydratase;(R)3-hydroxyhexanoyl-[acp]-[acyl-carrier protein]hydro-lyase (trans-hex-2-enoyl-[acyl-carrier-protein]-forming), EC 2.3.1.86, 2.3.1.85, 4.2.1.59
   D-3-Hydroxyhexanoyl-[acp] → (2E)-Hexenoyl-[acp] + H2O  (system)
   Genes: fabZ

8. (3R)-3-hydroxydodecanoyl dehydratase;(R)-3-hydroxydodecanoyl-[acp] dehydratase;(3R)-3-hydroxydodecanoyl-[acyl-carrier protein] dehydratase;(R)3-hydroxydodecanoyl-[acp]-[acyl-carrier protein]hydro-lyase (trans-dodeca-2-enoyl-[acyl-carrier-protein]-forming), EC 2.3.1.86, 2.3.1.85, 4.2.1.59
   D-3-Hydroxydodecanoyl-[acp] → (2E)-Dodecenoyl-[acp] + H2O  (system)
   Genes: fabZ

9. (R)-3-hydroxypalmitoyl-ACP dehydratase;3-hydroxypalmitoyl-[acp] dehydratase;(3R)-3-hydroxypalmitoyl-[acyl-carrier protein] dehydratase, EC 2.3.1.86, 2.3.1.85, 4.2.1.59
   O-(S-3R-hydroxyhexadecanoylpantetheine-4'-phosphoryl)-L-serine residue → (2E)-Hexadecenoyl-[acp] + H2O  (system)
   Genes: fabZ
   Evidence: PMID 4881058

Genes: fabZ, fabK, fabG

Subsystem: palmitate biosynthesis II (bacteria and plants)